1155766.14 (emmamglass/PATHGENN): Valine, leucine and isoleucine biosynthesis
Organism: Enterococcus faecium Aus0004
4 reactions and 4 genes.
The model file names no subsystems; reactions are grouped by the subsystem or pathway that their identifiers have in BiGG, VMH, KEGG or MetaCyc, so a group may be only a fragment of its pathway.
Gene identifiers with a prefix, such as efc:EFAU004_01802, appear to be sequence matches in KEGG and can belong to other species.

- Pyruvate + H+ + 2-Oxobutyrate ⇌ CO2 + 2-Aceto-2-hydroxybutanoate in the cytosol. Acetolactate Synthase (EC 2.2.1.6), encoded by efc:EFAU004_01802.
- 2 Pyruvate + H+ → CO2 + (2S)-2-hydroxy-2-methyl-3-oxobutanoate in the cytosol. (S)-2-acetolactate pyruvate-lyase (carboxylating) (EC 2.2.1.6, 4.1.3.18), encoded by efc:EFAU004_01802.
- L-Valine + Pyruvate ⇌ L-Alanine + 3-Methyl-2-oxobutanoate in the cytosol. Valine--Pyruvate Aminotransferase (EC 2.6.1.66), encoded by efc:EFAU004_01141.
- H2O + Acetyl-CoA + 3-Methyl-2-oxobutanoate → 2-Isopropylmalate + CoA + H+ in the cytosol. 2-Isopropylmalate Synthase (EC 2.3.3.13, 4.1.3.12), encoded by csci:HDCHBGLK_03218 or rho:RHOM_13905.